# Cardiolipin Biosynthesis CL(14:0/14:0/a-17:0/19:0) (SMP0273562)

Organism: Mus musculus
Category: Metabolite Pathway / Metabolic

## Description
Cardiolipin (CL) is an important component of the inner mitochondrial membrane where it constitutes about 20% of the total lipid composition. It is essential for the optimal function of numerous enzymes that are involved in mitochondrial energy metabolism (Wikipedia). Cardiolipin biosynthesis occurs mainly in the mitochondria, but there also exists an alternative synthesis route for CDP-diacylglycerol that takes place in the endoplasmic reticulum. This second route may supplement this pathway. All membrane-localized enzymes are coloured dark green in the image. First, dihydroxyacetone phosphate (or glycerone phosphate) from glycolysis is used by the cytosolic enzyme glycerol-3-phosphate dehydrogenase [NAD(+)] to synthesize sn-glycerol 3-phosphate. Second, the mitochondrial outer membrane enzyme glycerol-3-phosphate acyltransferase esterifies an acyl-group to the sn-1 position of sn-glycerol 3-phosphate to form 1-acyl-sn-glycerol 3-phosphate (lysophosphatidic acid or LPA). Third, the enzyme 1-acyl-sn-glycerol-3-phosphate acyltransferase converts LPA into phosphatidic acid (PA or 1,2-diacyl-sn-glycerol 3-phosphate) by esterifying an acyl-group to the sn-2 position of the glycerol backbone. PA is then transferred to the inner mitochondrial membrane to continue cardiolipin synthesis. Fourth, magnesium-dependent phosphatidate cytidylyltransferase catalyzes the conversion of PA into CDP-diacylglycerol. Fifth, CDP-diacylglycerol--glycerol-3-phosphate 3-phosphatidyltransferase synthesizes phosphatidylglycerophosphate (PGP). Sixth, phosphatidylglycerophosphatase and protein-tyrosine phosphatase dephosphorylates PGP to form phosphatidylglycerol (PG). Last, cardiolipin synthase catalyzes the synthesis of cardiolipin by transferring a phosphatidyl group from a second CDP-diacylglycerol to PG. It requires a divalent metal cation cofactor.

## References
PMID 3027100, PMID 3755721, PMID 3015943, PMID 1721057, PMID 16682971, PMID 16141072